One subsystem of model (BioSystemsUM/merlinv4_paper), a genome-scale metabolic model of an organism or community that the file does not name: 203 reactions and 55 genes (part 3 of 4).
The model file names no subsystems; reactions are grouped by the subsystem or pathway that their identifiers have in BiGG, VMH, KEGG or MetaCyc, so a group may be only a fragment of its pathway.

123. Digalactosyldiacylglycerol(1-(9Z,12Z)-octadecadienoyl,2-(4Z,7Z,10Z)-hexadecatrienoyl,18:2(9Z,12Z)/16:3(4Z,7Z,10Z))+H2OH2O=>Monogalactosyldiacylglycerol(1-(9Z,12Z)-octadecadienoyl,2-(4Z,7Z,10Z)-hexadecatrienoyl,18:2(9Z,12Z)/16:3(4Z,7Z,10Z))+D-Galactose
   Digalactosyldiacylglycerol (1-(9Z,12Z)-octadecadienoyl,2-(4Z,7Z,10Z)-hexadecatrienoyl, 18:2(9Z,12Z)/16:3(4Z,7Z,10Z))_null + H2O H2O_H2O => Monogalactosyldiacylglycerol (1-(9Z,12Z)-octadecadienoyl,2-(4Z,7Z,10Z)-hexadecatrienoyl, 18:2(9Z,12Z)/16:3(4Z,7Z,10Z))_null + D-Galactose_C6H12O6  (9)
   Genes: maker_Scaffold_78-snap-gene-0.313-mRNA-1 protein AED_0.11 eAED_0.12 QI_44|0.58|0.46|1|0.58|0.53|13|0|813 and augustus_masked_Scaffold_151-abinit-gene-0.1-mRNA-1 protein AED_0.17 eAED_0.17 QI_0|0.62|0.55|0.77|1|1|9|0|400

124. Monogalactosyldiacylglycerol(1-(9Z,12Z)-octadecadienoyl,2-(4Z,7Z,10Z)-hexadecatrienoyl,18:2(9Z,12Z)/16:3(4Z,7Z,10Z))+O2O2+Oxidizedferredoxin+Nicotinamideadeninedinucleotidephosphate-reduced=>H2OH2O+Reducedferredoxin+Monogalactosyldiacylglycerol(1-(9Z,12Z)-octadecadienoyl,2-(4Z,7Z,10Z,13Z)-hexadecatetraenoyl,18:2(9Z,12Z)/16:4(4Z,7Z,10Z,13Z))+Nicotinamideadeninedinucleotidephosphate
   Monogalactosyldiacylglycerol (1-(9Z,12Z)-octadecadienoyl,2-(4Z,7Z,10Z)-hexadecatrienoyl, 18:2(9Z,12Z)/16:3(4Z,7Z,10Z))_null + O2 O2_O2 + Oxidized ferredoxin_Fe8S8X + 4 Nicotinamide adenine dinucleotide phosphate - reduced_C21H26N7O17P3 => 2 H2O H2O_H2O + Reduced ferredoxin_Fe8S8XH2 + Monogalactosyldiacylglycerol (1-(9Z,12Z)-octadecadienoyl,2-(4Z,7Z,10Z,13Z)-hexadecatetraenoyl, 18:2(9Z,12Z)/16:4(4Z,7Z,10Z,13Z))_null + 4 Nicotinamide adenine dinucleotide phosphate_C21H25N7O17P3  (9)
   Genes: maker_Scaffold_1346-augustus-gene-0.80-mRNA-1 protein AED_0.19 eAED_0.19 QI_0|1|0.71|1|1|1|7|0|418

125. Monogalactosyldiacylglycerol(1-(9Z,12Z)-octadecadienoyl,2-(4Z,7Z,10Z,13Z)-hexadecatetraenoyl,18:2(9Z,12Z)/16:4(4Z,7Z,10Z,13Z))+O2O2+Oxidizedferredoxin+Nicotinamideadeninedinucleotidephosphate-reduced=>H2OH2O+Monogalactosyldiacylglycerol(1-(9Z,12Z,15Z)-octadecatrienoyl,2-(4Z,7Z,10Z,13Z)-hexadecatetraenoyl,18:3(9Z,12Z,15Z)/16:4(4Z,7Z,10Z,13Z))+Reducedferredoxin+Nicotinamideadeninedinucleotidephosphate
   Monogalactosyldiacylglycerol (1-(9Z,12Z)-octadecadienoyl,2-(4Z,7Z,10Z,13Z)-hexadecatetraenoyl, 18:2(9Z,12Z)/16:4(4Z,7Z,10Z,13Z))_null + O2 O2_O2 + Oxidized ferredoxin_Fe8S8X + 4 Nicotinamide adenine dinucleotide phosphate - reduced_C21H26N7O17P3 => 2 H2O H2O_H2O + Monogalactosyldiacylglycerol (1-(9Z,12Z,15Z)-octadecatrienoyl,2-(4Z,7Z,10Z,13Z)-hexadecatetraenoyl, 18:3(9Z,12Z,15Z)/16:4(4Z,7Z,10Z,13Z))_null + Reduced ferredoxin_Fe8S8XH2 + 4 Nicotinamide adenine dinucleotide phosphate_C21H25N7O17P3  (9)
   Genes: maker_Scaffold_1346-augustus-gene-0.80-mRNA-1 protein AED_0.19 eAED_0.19 QI_0|1|0.71|1|1|1|7|0|418

126. Monogalactosyldiacylglycerol(1-(9Z,12Z)-octadecadienoyl,2-(4Z,7Z,10Z)-hexadecatrienoyl,18:2(9Z,12Z)/16:3(4Z,7Z,10Z))+O2O2+Oxidizedferredoxin+Nicotinamideadeninedinucleotidephosphate-reduced=>H2OH2O+Reducedferredoxin+Monogalactosyldiacylglycerol(1-(9Z,12Z,15Z)-octadecatrienoyl,2-(4Z,7Z,10Z)-hexadecatrienoyl,18:3(9Z,12Z,15Z)/16:3(4Z,7Z,10Z))+Nicotinamideadeninedinucleotidephosphate
   Monogalactosyldiacylglycerol (1-(9Z,12Z)-octadecadienoyl,2-(4Z,7Z,10Z)-hexadecatrienoyl, 18:2(9Z,12Z)/16:3(4Z,7Z,10Z))_null + O2 O2_O2 + Oxidized ferredoxin_Fe8S8X + 4 Nicotinamide adenine dinucleotide phosphate - reduced_C21H26N7O17P3 => 2 H2O H2O_H2O + Reduced ferredoxin_Fe8S8XH2 + Monogalactosyldiacylglycerol (1-(9Z,12Z,15Z)-octadecatrienoyl,2-(4Z,7Z,10Z)-hexadecatrienoyl, 18:3(9Z,12Z,15Z)/16:3(4Z,7Z,10Z))_null + 4 Nicotinamide adenine dinucleotide phosphate_C21H25N7O17P3  (9)
   Genes: maker_Scaffold_1346-augustus-gene-0.80-mRNA-1 protein AED_0.19 eAED_0.19 QI_0|1|0.71|1|1|1|7|0|418

127. UDPglucose+Sulfite=>H2OH2O+UDP-6-sulfoquinovose, EC 3.13.1.1
   UDPglucose_C15H22N2O17P2 + Sulfite_HSO3 => H2O H2O_H2O + UDP-6-sulfoquinovose_null  (9)
   Genes: maker_Scaffold_68-augustus-gene-0.81-mRNA-1 protein AED_0.16 eAED_0.16 QI_0|0.66|0.62|0.81|0.93|0.93|16|0|425

128. UDP-6-sulfoquinovose+1,2-Diacyl-sn-glycerol(dihexadecanoyl,n-C16:0)=>UDPC9H11N2O12P2+H++Sulfoquinovosyldiacylglycerol(n-C160)
   UDP-6-sulfoquinovose_null + 1,2-Diacyl-sn-glycerol (dihexadecanoyl, n-C16:0)_null => UDP C9H11N2O12P2_C9H11N2O12P2 + H+_H + Sulfoquinovosyldiacylglycerol (n-C16 0)_null  (9)
   Genes: maker_Scaffold_474-snap-gene-0.114-mRNA-1 protein AED_0.11 eAED_0.12 QI_0|0.57|0.37|0.87|0.42|0.62|8|0|507

129. UDP-6-sulfoquinovose+1,2-Diacyl-sn-glycerol(1-(11Z)-octadecenoyl,2-hexadecanoyl,18:1(11Z)/16:0)=>Sulfoquinovosyldiacylglycerol(1-(11Z)-octadecenoyl,2-hexadecanoyl,18:1(11Z)/16:0)+UDPC9H11N2O12P2+H+
   UDP-6-sulfoquinovose_null + 1,2-Diacyl-sn-glycerol (1-(11Z)-octadecenoyl,2-hexadecanoyl, 18:1(11Z)/16:0)_null => Sulfoquinovosyldiacylglycerol (1-(11Z)-octadecenoyl,2-hexadecanoyl, 18:1(11Z)/16:0)_C43H79O12S + UDP C9H11N2O12P2_C9H11N2O12P2 + H+_H  (9)
   Genes: maker_Scaffold_474-snap-gene-0.114-mRNA-1 protein AED_0.11 eAED_0.12 QI_0|0.57|0.37|0.87|0.42|0.62|8|0|507

130. UDP-6-sulfoquinovose+1,2-Diacyl-sn-glycerol(1-(9Z)-octadecenoyl,2-hexadecanoyl,18:1(9Z)/16:0)=>Sulfoquinovosyldiacylglycerol(1-(9Z)-octadecenoyl,2-hexadecanoyl,18:1(9Z)/16:0)+UDPC9H11N2O12P2+H+
   UDP-6-sulfoquinovose_null + 1,2-Diacyl-sn-glycerol (1-(9Z)-octadecenoyl,2-hexadecanoyl, 18:1(9Z)/16:0)_null => Sulfoquinovosyldiacylglycerol (1-(9Z)-octadecenoyl,2-hexadecanoyl, 18:1(9Z)/16:0)_C43H79O12S + UDP C9H11N2O12P2_C9H11N2O12P2 + H+_H  (9)
   Genes: maker_Scaffold_474-snap-gene-0.114-mRNA-1 protein AED_0.11 eAED_0.12 QI_0|0.57|0.37|0.87|0.42|0.62|8|0|507

131. Sulfoquinovosyldiacylglycerol(1-(9Z)-octadecenoyl,2-hexadecanoyl,18:1(9Z)/16:0)+O2O2+Oxidizedferredoxin+Nicotinamideadeninedinucleotidephosphate-reduced=>H2OH2O+Reducedferredoxin+Nicotinamideadeninedinucleotidephosphate+Sulfoquinovosyldiacylglycerol(1-(9Z,12Z)-octadecadienoyl,2-hexadecanoyl,18:2(9Z,12Z)/16:0)
   Sulfoquinovosyldiacylglycerol (1-(9Z)-octadecenoyl,2-hexadecanoyl, 18:1(9Z)/16:0)_C43H79O12S + O2 O2_O2 + Oxidized ferredoxin_Fe8S8X + 4 Nicotinamide adenine dinucleotide phosphate - reduced_C21H26N7O17P3 => 2 H2O H2O_H2O + Reduced ferredoxin_Fe8S8XH2 + 4 Nicotinamide adenine dinucleotide phosphate_C21H25N7O17P3 + Sulfoquinovosyldiacylglycerol (1-(9Z,12Z)-octadecadienoyl,2-hexadecanoyl, 18:2(9Z,12Z)/16:0)_null  (9)
   Genes: maker_Scaffold_13-snap-gene-0.173-mRNA-1 protein AED_0.13 eAED_0.13 QI_0|0.88|0.7|0.9|1|0.8|10|0|455

132. O2O2+Oxidizedferredoxin+Nicotinamideadeninedinucleotidephosphate-reduced+Sulfoquinovosyldiacylglycerol(1-(9Z,12Z)-octadecadienoyl,2-hexadecanoyl,18:2(9Z,12Z)/16:0)=>H2OH2O+Reducedferredoxin+Sulfoquinovosyldiacylglycerol(1-(9Z,12Z,15Z)-octadecatrienoyl,2-hexadecanoyl,18:3(9Z,12Z,15Z)/16:0)+Nicotinamideadeninedinucleotidephosphate
   O2 O2_O2 + Oxidized ferredoxin_Fe8S8X + 4 Nicotinamide adenine dinucleotide phosphate - reduced_C21H26N7O17P3 + Sulfoquinovosyldiacylglycerol (1-(9Z,12Z)-octadecadienoyl,2-hexadecanoyl, 18:2(9Z,12Z)/16:0)_null => 2 H2O H2O_H2O + Reduced ferredoxin_Fe8S8XH2 + Sulfoquinovosyldiacylglycerol (1-(9Z,12Z,15Z)-octadecatrienoyl,2-hexadecanoyl, 18:3(9Z,12Z,15Z)/16:0)_null + 4 Nicotinamide adenine dinucleotide phosphate_C21H25N7O17P3  (9)
   Genes: maker_Scaffold_1346-augustus-gene-0.80-mRNA-1 protein AED_0.19 eAED_0.19 QI_0|1|0.71|1|1|1|7|0|418

133. Palmitoyl-CoA(n-C16:0CoA)+1-octadec-9-enoyl-sn-glycerol3-phosphate=>CoenzymeA+1-(9Z)-octadecenoyl,2-hexadecanoyl-sn-glycerol3-phosphate
   Palmitoyl-CoA (n-C16:0CoA)_C37H62N7O17P3S + 1-octadec-9-enoyl-sn-glycerol 3-phosphate_C21H39O7P => Coenzyme A_C21H32N7O16P3S + 1-(9Z)-octadecenoyl,2-hexadecanoyl-sn-glycerol 3-phosphate_C37H69O8P  (3)
   Genes: maker_Scaffold_3256-snap-gene-0.9-mRNA-1 protein AED_0.13 eAED_0.14 QI_0|1|0.66|1|0.2|0.33|6|0|318

134. Monogalactosyldiacylglycerol(1-(9Z)-octadecenoyl,2-(4Z,7Z,10Z,13Z)-hexadecatetraenoyl,18:1(9Z)/16:4(4Z,7Z,10Z,13Z))+O2O2+Oxidizedferredoxin+Nicotinamideadeninedinucleotidephosphate-reduced=>H2OH2O+Reducedferredoxin+Monogalactosyldiacylglycerol(1-(9Z,12Z)-octadecadienoyl,2-(4Z,7Z,10Z,13Z)-hexadecatetraenoyl,18:2(9Z,12Z)/16:4(4Z,7Z,10Z,13Z))+Nicotinamideadeninedinucleotidephosphate
   Monogalactosyldiacylglycerol (1-(9Z)-octadecenoyl,2-(4Z,7Z,10Z,13Z)-hexadecatetraenoyl, 18:1(9Z)/16:4(4Z,7Z,10Z,13Z))_null + O2 O2_O2 + Oxidized ferredoxin_Fe8S8X + 4 Nicotinamide adenine dinucleotide phosphate - reduced_C21H26N7O17P3 => 2 H2O H2O_H2O + Reduced ferredoxin_Fe8S8XH2 + Monogalactosyldiacylglycerol (1-(9Z,12Z)-octadecadienoyl,2-(4Z,7Z,10Z,13Z)-hexadecatetraenoyl, 18:2(9Z,12Z)/16:4(4Z,7Z,10Z,13Z))_null + 4 Nicotinamide adenine dinucleotide phosphate_C21H25N7O17P3  (9)
   Genes: maker_Scaffold_13-snap-gene-0.173-mRNA-1 protein AED_0.13 eAED_0.13 QI_0|0.88|0.7|0.9|1|0.8|10|0|455

135. (9Z)-octadecenoyl-coa+1-octadec-9-enoyl-sn-glycerol3-phosphate=>1,2-di-(9Z)-octadecenoyl-sn-glycerol3-phosphate+CoenzymeA
   (9Z)-octadecenoyl-coa_C39H64N7O17P3S + 1-octadec-9-enoyl-sn-glycerol 3-phosphate_C21H39O7P => 1,2-di-(9Z)-octadecenoyl-sn-glycerol 3-phosphate_C39H71O8P + Coenzyme A_C21H32N7O16P3S  (3)
   Genes: maker_Scaffold_3256-snap-gene-0.9-mRNA-1 protein AED_0.13 eAED_0.14 QI_0|1|0.66|1|0.2|0.33|6|0|318

136. Digalactosyldiacylglycerol(1-(9Z,12Z,15Z)-octadecatrienoyl,2-(4Z,7Z,10Z,13Z)-hexadecatetraenoyl,18:3(9Z,12Z,15Z)/16:4(4Z,7Z,10Z,13Z))+H2OH2O=>Monogalactosyldiacylglycerol(1-(9Z,12Z,15Z)-octadecatrienoyl,2-(4Z,7Z,10Z,13Z)-hexadecatetraenoyl,18:3(9Z,12Z,15Z)/16:4(4Z,7Z,10Z,13Z))+D-Galactose
   Digalactosyldiacylglycerol (1-(9Z,12Z,15Z)-octadecatrienoyl,2-(4Z,7Z,10Z,13Z)-hexadecatetraenoyl, 18:3(9Z,12Z,15Z)/16:4(4Z,7Z,10Z,13Z))_null + H2O H2O_H2O => Monogalactosyldiacylglycerol (1-(9Z,12Z,15Z)-octadecatrienoyl,2-(4Z,7Z,10Z,13Z)-hexadecatetraenoyl, 18:3(9Z,12Z,15Z)/16:4(4Z,7Z,10Z,13Z))_null + D-Galactose_C6H12O6  (9)
   Genes: maker_Scaffold_78-snap-gene-0.313-mRNA-1 protein AED_0.11 eAED_0.12 QI_44|0.58|0.46|1|0.58|0.53|13|0|813 and augustus_masked_Scaffold_151-abinit-gene-0.1-mRNA-1 protein AED_0.17 eAED_0.17 QI_0|0.62|0.55|0.77|1|1|9|0|400

137. Digalactosyldiacylglycerol(1-(9Z)-octadecenoyl,2-(7Z,10Z,13Z)-hexadecatrienoyl,18:1(9Z)/16:3(7Z,10Z,13Z))+O2O2+Oxidizedferredoxin+Nicotinamideadeninedinucleotidephosphate-reduced=>Digalactosyldiacylglycerol(1-(9Z,12Z)-octadecadienoyl,2-(7Z,10Z,13Z)-hexadecatrienoyl,18:2(9Z,12Z)/16:3(7Z,10Z,13Z))+H2OH2O+Reducedferredoxin+Nicotinamideadeninedinucleotidephosphate
   Digalactosyldiacylglycerol (1-(9Z)-octadecenoyl,2-(7Z,10Z,13Z)-hexadecatrienoyl, 18:1(9Z)/16:3(7Z,10Z,13Z))_null + O2 O2_O2 + Oxidized ferredoxin_Fe8S8X + 4 Nicotinamide adenine dinucleotide phosphate - reduced_C21H26N7O17P3 => Digalactosyldiacylglycerol (1-(9Z,12Z)-octadecadienoyl,2-(7Z,10Z,13Z)-hexadecatrienoyl, 18:2(9Z,12Z)/16:3(7Z,10Z,13Z))_null + 2 H2O H2O_H2O + Reduced ferredoxin_Fe8S8XH2 + 4 Nicotinamide adenine dinucleotide phosphate_C21H25N7O17P3  (9)
   Genes: maker_Scaffold_13-snap-gene-0.173-mRNA-1 protein AED_0.13 eAED_0.13 QI_0|0.88|0.7|0.9|1|0.8|10|0|455

138. Digalactosyldiacylglycerol(1-(9Z,12Z)-octadecadienoyl,2-(7Z,10Z,13Z)-hexadecatrienoyl,18:2(9Z,12Z)/16:3(7Z,10Z,13Z))+H2OH2O=>D-Galactose+Monogalactosyldiacylglycerol(1-(9Z,12Z)-octadecadienoyl,2-(7Z,10Z,13Z)-hexadecatrienoyl,18:2(9Z,12Z)/16:3(7Z,10Z,13Z))
   Digalactosyldiacylglycerol (1-(9Z,12Z)-octadecadienoyl,2-(7Z,10Z,13Z)-hexadecatrienoyl, 18:2(9Z,12Z)/16:3(7Z,10Z,13Z))_null + H2O H2O_H2O => D-Galactose_C6H12O6 + Monogalactosyldiacylglycerol (1-(9Z,12Z)-octadecadienoyl,2-(7Z,10Z,13Z)-hexadecatrienoyl, 18:2(9Z,12Z)/16:3(7Z,10Z,13Z))_null  (9)
   Genes: maker_Scaffold_78-snap-gene-0.313-mRNA-1 protein AED_0.11 eAED_0.12 QI_44|0.58|0.46|1|0.58|0.53|13|0|813 and augustus_masked_Scaffold_151-abinit-gene-0.1-mRNA-1 protein AED_0.17 eAED_0.17 QI_0|0.62|0.55|0.77|1|1|9|0|400

139. O2O2+Oxidizedferredoxin+Monogalactosyldiacylglycerol(1-(9Z,12Z)-octadecadienoyl,2-(7Z,10Z,13Z)-hexadecatrienoyl,18:2(9Z,12Z)/16:3(7Z,10Z,13Z))+Nicotinamideadeninedinucleotidephosphate-reduced=>H2OH2O+Reducedferredoxin+Monogalactosyldiacylglycerol(1-(9Z,12Z,15Z)-octadecatrienoyl,2-(7Z,10Z,13Z)-hexadecatrienoyl,18:3(9Z,12Z,15Z)/16:3(7Z,10Z,13Z))+Nicotinamideadeninedinucleotidephosphate
   O2 O2_O2 + Oxidized ferredoxin_Fe8S8X + Monogalactosyldiacylglycerol (1-(9Z,12Z)-octadecadienoyl,2-(7Z,10Z,13Z)-hexadecatrienoyl, 18:2(9Z,12Z)/16:3(7Z,10Z,13Z))_null + 4 Nicotinamide adenine dinucleotide phosphate - reduced_C21H26N7O17P3 => 2 H2O H2O_H2O + Reduced ferredoxin_Fe8S8XH2 + Monogalactosyldiacylglycerol (1-(9Z,12Z,15Z)-octadecatrienoyl,2-(7Z,10Z,13Z)-hexadecatrienoyl, 18:3(9Z,12Z,15Z)/16:3(7Z,10Z,13Z))_null + 4 Nicotinamide adenine dinucleotide phosphate_C21H25N7O17P3  (9)
   Genes: maker_Scaffold_1346-augustus-gene-0.80-mRNA-1 protein AED_0.19 eAED_0.19 QI_0|1|0.71|1|1|1|7|0|418

140. Monogalactosyldiacylglycerol(1-(9Z,12Z,15Z)-octadecatrienoyl,2-(7Z,10Z,13Z)-hexadecatrienoyl,18:3(9Z,12Z,15Z)/16:3(7Z,10Z,13Z))+O2O2+Oxidizedferredoxin+Nicotinamideadeninedinucleotidephosphate-reduced=>H2OH2O+Monogalactosyldiacylglycerol(1-(9Z,12Z,15Z)-octadecatrienoyl,2-(4Z,7Z,10Z,13Z)-hexadecatetraenoyl,18:3(9Z,12Z,15Z)/16:4(4Z,7Z,10Z,13Z))+Reducedferredoxin+Nicotinamideadeninedinucleotidephosphate
   Monogalactosyldiacylglycerol (1-(9Z,12Z,15Z)-octadecatrienoyl,2-(7Z,10Z,13Z)-hexadecatrienoyl, 18:3(9Z,12Z,15Z)/16:3(7Z,10Z,13Z))_null + O2 O2_O2 + Oxidized ferredoxin_Fe8S8X + 4 Nicotinamide adenine dinucleotide phosphate - reduced_C21H26N7O17P3 => 2 H2O H2O_H2O + Monogalactosyldiacylglycerol (1-(9Z,12Z,15Z)-octadecatrienoyl,2-(4Z,7Z,10Z,13Z)-hexadecatetraenoyl, 18:3(9Z,12Z,15Z)/16:4(4Z,7Z,10Z,13Z))_null + Reduced ferredoxin_Fe8S8XH2 + 4 Nicotinamide adenine dinucleotide phosphate_C21H25N7O17P3  (9)
   Genes: maker_Scaffold_1346-augustus-gene-0.80-mRNA-1 protein AED_0.19 eAED_0.19 QI_0|1|0.71|1|1|1|7|0|418

141. Digalactosyldiacylglycerol(1-(9Z,12Z)-octadecadienoyl,2-(7Z,10Z,13Z)-hexadecatrienoyl,18:2(9Z,12Z)/16:3(7Z,10Z,13Z))+O2O2+Oxidizedferredoxin+Nicotinamideadeninedinucleotidephosphate-reduced=>H2OH2O+Digalactosyldiacylglycerol(1-(9Z,12Z,15Z)-octadecatrienoyl,2-(7Z,10Z,13Z)-hexadecatrienoyl,18:3(9Z,12Z,15Z)/16:3(7Z,10Z,13Z))+Reducedferredoxin+Nicotinamideadeninedinucleotidephosphate
   Digalactosyldiacylglycerol (1-(9Z,12Z)-octadecadienoyl,2-(7Z,10Z,13Z)-hexadecatrienoyl, 18:2(9Z,12Z)/16:3(7Z,10Z,13Z))_null + O2 O2_O2 + Oxidized ferredoxin_Fe8S8X + 4 Nicotinamide adenine dinucleotide phosphate - reduced_C21H26N7O17P3 => 2 H2O H2O_H2O + Digalactosyldiacylglycerol (1-(9Z,12Z,15Z)-octadecatrienoyl,2-(7Z,10Z,13Z)-hexadecatrienoyl, 18:3(9Z,12Z,15Z)/16:3(7Z,10Z,13Z))_null + Reduced ferredoxin_Fe8S8XH2 + 4 Nicotinamide adenine dinucleotide phosphate_C21H25N7O17P3  (9)
   Genes: maker_Scaffold_1346-augustus-gene-0.80-mRNA-1 protein AED_0.19 eAED_0.19 QI_0|1|0.71|1|1|1|7|0|418

142. Digalactosyldiacylglycerol(1-(9Z,12Z,15Z)-octadecatrienoyl,2-(7Z,10Z,13Z)-hexadecatrienoyl,18:3(9Z,12Z,15Z)/16:3(7Z,10Z,13Z))+O2O2+Oxidizedferredoxin+Nicotinamideadeninedinucleotidephosphate-reduced=>Digalactosyldiacylglycerol(1-(9Z,12Z,15Z)-octadecatrienoyl,2-(4Z,7Z,10Z,13Z)-hexadecatetraenoyl,18:3(9Z,12Z,15Z)/16:4(4Z,7Z,10Z,13Z))+H2OH2O+Reducedferredoxin+Nicotinamideadeninedinucleotidephosphate
   Digalactosyldiacylglycerol (1-(9Z,12Z,15Z)-octadecatrienoyl,2-(7Z,10Z,13Z)-hexadecatrienoyl, 18:3(9Z,12Z,15Z)/16:3(7Z,10Z,13Z))_null + O2 O2_O2 + Oxidized ferredoxin_Fe8S8X + 4 Nicotinamide adenine dinucleotide phosphate - reduced_C21H26N7O17P3 => Digalactosyldiacylglycerol (1-(9Z,12Z,15Z)-octadecatrienoyl,2-(4Z,7Z,10Z,13Z)-hexadecatetraenoyl, 18:3(9Z,12Z,15Z)/16:4(4Z,7Z,10Z,13Z))_null + 2 H2O H2O_H2O + Reduced ferredoxin_Fe8S8XH2 + 4 Nicotinamide adenine dinucleotide phosphate_C21H25N7O17P3  (9)
   Genes: maker_Scaffold_1346-augustus-gene-0.80-mRNA-1 protein AED_0.19 eAED_0.19 QI_0|1|0.71|1|1|1|7|0|418

143. H2OH2O+Digalactosyldiacylglycerol(1-(9Z,12Z,15Z)-octadecatrienoyl,2-(7Z,10Z,13Z)-hexadecatrienoyl,18:3(9Z,12Z,15Z)/16:3(7Z,10Z,13Z))=>D-Galactose+Monogalactosyldiacylglycerol(1-(9Z,12Z,15Z)-octadecatrienoyl,2-(7Z,10Z,13Z)-hexadecatrienoyl,18:3(9Z,12Z,15Z)/16:3(7Z,10Z,13Z))
   H2O H2O_H2O + Digalactosyldiacylglycerol (1-(9Z,12Z,15Z)-octadecatrienoyl,2-(7Z,10Z,13Z)-hexadecatrienoyl, 18:3(9Z,12Z,15Z)/16:3(7Z,10Z,13Z))_null => D-Galactose_C6H12O6 + Monogalactosyldiacylglycerol (1-(9Z,12Z,15Z)-octadecatrienoyl,2-(7Z,10Z,13Z)-hexadecatrienoyl, 18:3(9Z,12Z,15Z)/16:3(7Z,10Z,13Z))_null  (9)
   Genes: maker_Scaffold_78-snap-gene-0.313-mRNA-1 protein AED_0.11 eAED_0.12 QI_44|0.58|0.46|1|0.58|0.53|13|0|813 and augustus_masked_Scaffold_151-abinit-gene-0.1-mRNA-1 protein AED_0.17 eAED_0.17 QI_0|0.62|0.55|0.77|1|1|9|0|400

144. UDPgalactose+Monogalactosyldiacylglycerol(1-(9Z)-octadecenoyl,2-hexadecanoyl,18:1(9Z)/16:0)=>Digalactosyldiacylglycerol(1-(9Z)-octadecenoyl,2-hexadecanoyl,18:1(9Z)/16:0)+UDPC9H11N2O12P2+H+
   UDPgalactose_C15H22N2O17P2 + Monogalactosyldiacylglycerol (1-(9Z)-octadecenoyl,2-hexadecanoyl, 18:1(9Z)/16:0)_null => Digalactosyldiacylglycerol (1-(9Z)-octadecenoyl,2-hexadecanoyl, 18:1(9Z)/16:0)_null + UDP C9H11N2O12P2_C9H11N2O12P2 + H+_H  (9)
   Genes: augustus_masked_Scaffold_852-abinit-gene-0.3-mRNA-1 protein AED_0.20 eAED_0.21 QI_0|0.66|0.42|0.85|1|1|7|0|700

145. Digalactosyldiacylglycerol(1-(9Z)-octadecenoyl,2-hexadecanoyl,18:1(9Z)/16:0)+O2O2+Oxidizedferredoxin+Nicotinamideadeninedinucleotidephosphate-reduced=>H2OH2O+Reducedferredoxin+Digalactosyldiacylglycerol(1-(9Z,12Z)-octadecadienoyl,2-hexadecanoyl,18:2(9Z,12Z)/16:0)+Nicotinamideadeninedinucleotidephosphate
   Digalactosyldiacylglycerol (1-(9Z)-octadecenoyl,2-hexadecanoyl, 18:1(9Z)/16:0)_null + O2 O2_O2 + Oxidized ferredoxin_Fe8S8X + 4 Nicotinamide adenine dinucleotide phosphate - reduced_C21H26N7O17P3 => 2 H2O H2O_H2O + Reduced ferredoxin_Fe8S8XH2 + Digalactosyldiacylglycerol (1-(9Z,12Z)-octadecadienoyl,2-hexadecanoyl, 18:2(9Z,12Z)/16:0)_null + 4 Nicotinamide adenine dinucleotide phosphate_C21H25N7O17P3  (9)
   Genes: maker_Scaffold_13-snap-gene-0.173-mRNA-1 protein AED_0.13 eAED_0.13 QI_0|0.88|0.7|0.9|1|0.8|10|0|455

146. H2OH2O+Digalactosyldiacylglycerol(1-(9Z,12Z)-octadecadienoyl,2-hexadecanoyl,18:2(9Z,12Z)/16:0)=>Monogalactosyldiacylglycerol(1-(9Z,12Z)-octadecadienoyl,2-hexadecanoyl,18:2(9Z,12Z)/16:0)+D-Galactose
   H2O H2O_H2O + Digalactosyldiacylglycerol (1-(9Z,12Z)-octadecadienoyl,2-hexadecanoyl, 18:2(9Z,12Z)/16:0)_null => Monogalactosyldiacylglycerol (1-(9Z,12Z)-octadecadienoyl,2-hexadecanoyl, 18:2(9Z,12Z)/16:0)_null + D-Galactose_C6H12O6  (9)
   Genes: maker_Scaffold_78-snap-gene-0.313-mRNA-1 protein AED_0.11 eAED_0.12 QI_44|0.58|0.46|1|0.58|0.53|13|0|813 and augustus_masked_Scaffold_151-abinit-gene-0.1-mRNA-1 protein AED_0.17 eAED_0.17 QI_0|0.62|0.55|0.77|1|1|9|0|400

147. Monogalactosyldiacylglycerol(1-(9Z,12Z)-octadecadienoyl,2-hexadecanoyl,18:2(9Z,12Z)/16:0)+O2O2+Oxidizedferredoxin+Nicotinamideadeninedinucleotidephosphate-reduced=>H2OH2O+Reducedferredoxin+Monogalactosyldiacylglycerol(1-(9Z,12Z)-octadecadienoyl,2-(7Z)-hexadecenoyl,18:2(9Z,12Z)/16:1(7Z))+Nicotinamideadeninedinucleotidephosphate
   Monogalactosyldiacylglycerol (1-(9Z,12Z)-octadecadienoyl,2-hexadecanoyl, 18:2(9Z,12Z)/16:0)_null + O2 O2_O2 + Oxidized ferredoxin_Fe8S8X + 4 Nicotinamide adenine dinucleotide phosphate - reduced_C21H26N7O17P3 => 2 H2O H2O_H2O + Reduced ferredoxin_Fe8S8XH2 + Monogalactosyldiacylglycerol (1-(9Z,12Z)-octadecadienoyl,2-(7Z)-hexadecenoyl, 18:2(9Z,12Z)/16:1(7Z))_null + 4 Nicotinamide adenine dinucleotide phosphate_C21H25N7O17P3  (9)
   Genes: maker_Scaffold_13-snap-gene-0.173-mRNA-1 protein AED_0.13 eAED_0.13 QI_0|0.88|0.7|0.9|1|0.8|10|0|455

148. O2O2+Oxidizedferredoxin+Monogalactosyldiacylglycerol(1-(9Z,12Z)-octadecadienoyl,2-(7Z)-hexadecenoyl,18:2(9Z,12Z)/16:1(7Z))+Nicotinamideadeninedinucleotidephosphate-reduced=>Monogalactosyldiacylglycerol(1-(9Z,12Z)-octadecadienoyl,2-(7Z,10Z)-hexadecadienoyl,18:2(9Z,12Z)/16:2(7Z,10Z))+H2OH2O+Reducedferredoxin+Nicotinamideadeninedinucleotidephosphate
   O2 O2_O2 + Oxidized ferredoxin_Fe8S8X + Monogalactosyldiacylglycerol (1-(9Z,12Z)-octadecadienoyl,2-(7Z)-hexadecenoyl, 18:2(9Z,12Z)/16:1(7Z))_null + 4 Nicotinamide adenine dinucleotide phosphate - reduced_C21H26N7O17P3 => Monogalactosyldiacylglycerol (1-(9Z,12Z)-octadecadienoyl,2-(7Z,10Z)-hexadecadienoyl, 18:2(9Z,12Z)/16:2(7Z,10Z))_null + 2 H2O H2O_H2O + Reduced ferredoxin_Fe8S8XH2 + 4 Nicotinamide adenine dinucleotide phosphate_C21H25N7O17P3  (9)
   Genes: maker_Scaffold_13-snap-gene-0.173-mRNA-1 protein AED_0.13 eAED_0.13 QI_0|0.88|0.7|0.9|1|0.8|10|0|455

149. Monogalactosyldiacylglycerol(1-(9Z,12Z)-octadecadienoyl,2-(7Z,10Z)-hexadecadienoyl,18:2(9Z,12Z)/16:2(7Z,10Z))+O2O2+Oxidizedferredoxin+Nicotinamideadeninedinucleotidephosphate-reduced=>H2OH2O+Reducedferredoxin+Monogalactosyldiacylglycerol(1-(9Z,12Z,15Z)-octadecatrienoyl,2-(7Z,10Z)-hexadecadienoyl,18:3(9Z,12Z,15Z)/16:2(7Z,10Z))+Nicotinamideadeninedinucleotidephosphate
   Monogalactosyldiacylglycerol (1-(9Z,12Z)-octadecadienoyl,2-(7Z,10Z)-hexadecadienoyl, 18:2(9Z,12Z)/16:2(7Z,10Z))_null + O2 O2_O2 + Oxidized ferredoxin_Fe8S8X + 4 Nicotinamide adenine dinucleotide phosphate - reduced_C21H26N7O17P3 => 2 H2O H2O_H2O + Reduced ferredoxin_Fe8S8XH2 + Monogalactosyldiacylglycerol (1-(9Z,12Z,15Z)-octadecatrienoyl,2-(7Z,10Z)-hexadecadienoyl, 18:3(9Z,12Z,15Z)/16:2(7Z,10Z))_null + 4 Nicotinamide adenine dinucleotide phosphate_C21H25N7O17P3  (9)
   Genes: maker_Scaffold_1346-augustus-gene-0.80-mRNA-1 protein AED_0.19 eAED_0.19 QI_0|1|0.71|1|1|1|7|0|418

150. Monogalactosyldiacylglycerol(1-(9Z,12Z,15Z)-octadecatrienoyl,2-(7Z,10Z)-hexadecadienoyl,18:3(9Z,12Z,15Z)/16:2(7Z,10Z))+O2O2+Oxidizedferredoxin+Nicotinamideadeninedinucleotidephosphate-reduced=>H2OH2O+Reducedferredoxin+Monogalactosyldiacylglycerol(1-(9Z,12Z,15Z)-octadecatrienoyl,2-(7Z,10Z,13Z)-hexadecatrienoyl,18:3(9Z,12Z,15Z)/16:3(7Z,10Z,13Z))+Nicotinamideadeninedinucleotidephosphate
   Monogalactosyldiacylglycerol (1-(9Z,12Z,15Z)-octadecatrienoyl,2-(7Z,10Z)-hexadecadienoyl, 18:3(9Z,12Z,15Z)/16:2(7Z,10Z))_null + O2 O2_O2 + Oxidized ferredoxin_Fe8S8X + 4 Nicotinamide adenine dinucleotide phosphate - reduced_C21H26N7O17P3 => 2 H2O H2O_H2O + Reduced ferredoxin_Fe8S8XH2 + Monogalactosyldiacylglycerol (1-(9Z,12Z,15Z)-octadecatrienoyl,2-(7Z,10Z,13Z)-hexadecatrienoyl, 18:3(9Z,12Z,15Z)/16:3(7Z,10Z,13Z))_null + 4 Nicotinamide adenine dinucleotide phosphate_C21H25N7O17P3  (9)
   Genes: maker_Scaffold_1346-augustus-gene-0.80-mRNA-1 protein AED_0.19 eAED_0.19 QI_0|1|0.71|1|1|1|7|0|418

151. Monogalactosyldiacylglycerol(1-(9Z,12Z)-octadecadienoyl,2-(7Z,10Z)-hexadecadienoyl,18:2(9Z,12Z)/16:2(7Z,10Z))+O2O2+Oxidizedferredoxin+Nicotinamideadeninedinucleotidephosphate-reduced=>H2OH2O+Reducedferredoxin+Monogalactosyldiacylglycerol(1-(9Z,12Z)-octadecadienoyl,2-(7Z,10Z,13Z)-hexadecatrienoyl,18:2(9Z,12Z)/16:3(7Z,10Z,13Z))+Nicotinamideadeninedinucleotidephosphate
   Monogalactosyldiacylglycerol (1-(9Z,12Z)-octadecadienoyl,2-(7Z,10Z)-hexadecadienoyl, 18:2(9Z,12Z)/16:2(7Z,10Z))_null + O2 O2_O2 + Oxidized ferredoxin_Fe8S8X + 4 Nicotinamide adenine dinucleotide phosphate - reduced_C21H26N7O17P3 => 2 H2O H2O_H2O + Reduced ferredoxin_Fe8S8XH2 + Monogalactosyldiacylglycerol (1-(9Z,12Z)-octadecadienoyl,2-(7Z,10Z,13Z)-hexadecatrienoyl, 18:2(9Z,12Z)/16:3(7Z,10Z,13Z))_null + 4 Nicotinamide adenine dinucleotide phosphate_C21H25N7O17P3  (9)
   Genes: maker_Scaffold_1346-augustus-gene-0.80-mRNA-1 protein AED_0.19 eAED_0.19 QI_0|1|0.71|1|1|1|7|0|418

152. Monogalactosyldiacylglycerol(1-(9Z,12Z)-octadecadienoyl,2-hexadecanoyl,18:2(9Z,12Z)/16:0)+O2O2+Oxidizedferredoxin+Nicotinamideadeninedinucleotidephosphate-reduced=>H2OH2O+Reducedferredoxin+Monogalactosyldiacylglycerol(1-(9Z,12Z,15Z)-octadecatrienoyl,2-hexadecanoyl,18:3(9Z,12Z,15Z)/16:0)+Nicotinamideadeninedinucleotidephosphate
   Monogalactosyldiacylglycerol (1-(9Z,12Z)-octadecadienoyl,2-hexadecanoyl, 18:2(9Z,12Z)/16:0)_null + O2 O2_O2 + Oxidized ferredoxin_Fe8S8X + 4 Nicotinamide adenine dinucleotide phosphate - reduced_C21H26N7O17P3 => 2 H2O H2O_H2O + Reduced ferredoxin_Fe8S8XH2 + Monogalactosyldiacylglycerol (1-(9Z,12Z,15Z)-octadecatrienoyl,2-hexadecanoyl, 18:3(9Z,12Z,15Z)/16:0)_null + 4 Nicotinamide adenine dinucleotide phosphate_C21H25N7O17P3  (9)
   Genes: maker_Scaffold_1346-augustus-gene-0.80-mRNA-1 protein AED_0.19 eAED_0.19 QI_0|1|0.71|1|1|1|7|0|418

153. Digalactosyldiacylglycerol(1-(9Z,12Z)-octadecadienoyl,2-hexadecanoyl,18:2(9Z,12Z)/16:0)+O2O2+Oxidizedferredoxin+Nicotinamideadeninedinucleotidephosphate-reduced=>H2OH2O+Digalactosyldiacylglycerol(1-(9Z,12Z,15Z)-octadecatrienoyl,2-hexadecanoyl,18:3(9Z,12Z,15Z)/16:0)+Reducedferredoxin+Nicotinamideadeninedinucleotidephosphate
   Digalactosyldiacylglycerol (1-(9Z,12Z)-octadecadienoyl,2-hexadecanoyl, 18:2(9Z,12Z)/16:0)_null + O2 O2_O2 + Oxidized ferredoxin_Fe8S8X + 4 Nicotinamide adenine dinucleotide phosphate - reduced_C21H26N7O17P3 => 2 H2O H2O_H2O + Digalactosyldiacylglycerol (1-(9Z,12Z,15Z)-octadecatrienoyl,2-hexadecanoyl, 18:3(9Z,12Z,15Z)/16:0)_null + Reduced ferredoxin_Fe8S8XH2 + 4 Nicotinamide adenine dinucleotide phosphate_C21H25N7O17P3  (9)
   Genes: maker_Scaffold_1346-augustus-gene-0.80-mRNA-1 protein AED_0.19 eAED_0.19 QI_0|1|0.71|1|1|1|7|0|418

154. H2OH2O+Digalactosyldiacylglycerol(1-(9Z,12Z,15Z)-octadecatrienoyl,2-hexadecanoyl,18:3(9Z,12Z,15Z)/16:0)=>Monogalactosyldiacylglycerol(1-(9Z,12Z,15Z)-octadecatrienoyl,2-hexadecanoyl,18:3(9Z,12Z,15Z)/16:0)+D-Galactose
   H2O H2O_H2O + Digalactosyldiacylglycerol (1-(9Z,12Z,15Z)-octadecatrienoyl,2-hexadecanoyl, 18:3(9Z,12Z,15Z)/16:0)_null => Monogalactosyldiacylglycerol (1-(9Z,12Z,15Z)-octadecatrienoyl,2-hexadecanoyl, 18:3(9Z,12Z,15Z)/16:0)_null + D-Galactose_C6H12O6  (9)
   Genes: maker_Scaffold_78-snap-gene-0.313-mRNA-1 protein AED_0.11 eAED_0.12 QI_44|0.58|0.46|1|0.58|0.53|13|0|813 and augustus_masked_Scaffold_151-abinit-gene-0.1-mRNA-1 protein AED_0.17 eAED_0.17 QI_0|0.62|0.55|0.77|1|1|9|0|400

155. Digalactosyldiacylglycerol(1-(9Z,12Z)-octadecadienoyl,2-hexadecanoyl,18:2(9Z,12Z)/16:0)+O2O2+Oxidizedferredoxin+Nicotinamideadeninedinucleotidephosphate-reduced=>H2OH2O+Reducedferredoxin+Digalactosyldiacylglycerol(1-(9Z,12Z)-octadecadienoyl,2-(7Z)-hexadecenoyl,18:2(9Z,12Z)/16:1(7Z))+Nicotinamideadeninedinucleotidephosphate
   Digalactosyldiacylglycerol (1-(9Z,12Z)-octadecadienoyl,2-hexadecanoyl, 18:2(9Z,12Z)/16:0)_null + O2 O2_O2 + Oxidized ferredoxin_Fe8S8X + 4 Nicotinamide adenine dinucleotide phosphate - reduced_C21H26N7O17P3 => 2 H2O H2O_H2O + Reduced ferredoxin_Fe8S8XH2 + Digalactosyldiacylglycerol (1-(9Z,12Z)-octadecadienoyl,2-(7Z)-hexadecenoyl, 18:2(9Z,12Z)/16:1(7Z))_null + 4 Nicotinamide adenine dinucleotide phosphate_C21H25N7O17P3  (9)
   Genes: maker_Scaffold_13-snap-gene-0.173-mRNA-1 protein AED_0.13 eAED_0.13 QI_0|0.88|0.7|0.9|1|0.8|10|0|455

156. H2OH2O+Digalactosyldiacylglycerol(1-(9Z,12Z)-octadecadienoyl,2-(7Z)-hexadecenoyl,18:2(9Z,12Z)/16:1(7Z))=>D-Galactose+Monogalactosyldiacylglycerol(1-(9Z,12Z)-octadecadienoyl,2-(7Z)-hexadecenoyl,18:2(9Z,12Z)/16:1(7Z))
   H2O H2O_H2O + Digalactosyldiacylglycerol (1-(9Z,12Z)-octadecadienoyl,2-(7Z)-hexadecenoyl, 18:2(9Z,12Z)/16:1(7Z))_null => D-Galactose_C6H12O6 + Monogalactosyldiacylglycerol (1-(9Z,12Z)-octadecadienoyl,2-(7Z)-hexadecenoyl, 18:2(9Z,12Z)/16:1(7Z))_null  (9)
   Genes: maker_Scaffold_78-snap-gene-0.313-mRNA-1 protein AED_0.11 eAED_0.12 QI_44|0.58|0.46|1|0.58|0.53|13|0|813 and augustus_masked_Scaffold_151-abinit-gene-0.1-mRNA-1 protein AED_0.17 eAED_0.17 QI_0|0.62|0.55|0.77|1|1|9|0|400

157. Digalactosyldiacylglycerol(1-(9Z,12Z)-octadecadienoyl,2-(7Z)-hexadecenoyl,18:2(9Z,12Z)/16:1(7Z))+O2O2+Oxidizedferredoxin+Nicotinamideadeninedinucleotidephosphate-reduced=>H2OH2O+Digalactosyldiacylglycerol(1-(9Z,12Z)-octadecadienoyl,2-(7Z,10Z)-hexadecadienoyl,18:2(9Z,12Z)/16:2(7Z,10Z))+Reducedferredoxin+Nicotinamideadeninedinucleotidephosphate
   Digalactosyldiacylglycerol (1-(9Z,12Z)-octadecadienoyl,2-(7Z)-hexadecenoyl, 18:2(9Z,12Z)/16:1(7Z))_null + O2 O2_O2 + Oxidized ferredoxin_Fe8S8X + 4 Nicotinamide adenine dinucleotide phosphate - reduced_C21H26N7O17P3 => 2 H2O H2O_H2O + Digalactosyldiacylglycerol (1-(9Z,12Z)-octadecadienoyl,2-(7Z,10Z)-hexadecadienoyl, 18:2(9Z,12Z)/16:2(7Z,10Z))_null + Reduced ferredoxin_Fe8S8XH2 + 4 Nicotinamide adenine dinucleotide phosphate_C21H25N7O17P3  (9)
   Genes: maker_Scaffold_13-snap-gene-0.173-mRNA-1 protein AED_0.13 eAED_0.13 QI_0|0.88|0.7|0.9|1|0.8|10|0|455

158. Digalactosyldiacylglycerol(1-(9Z,12Z)-octadecadienoyl,2-(7Z,10Z)-hexadecadienoyl,18:2(9Z,12Z)/16:2(7Z,10Z))+O2O2+Oxidizedferredoxin+Nicotinamideadeninedinucleotidephosphate-reduced=>Digalactosyldiacylglycerol(1-(9Z,12Z)-octadecadienoyl,2-(7Z,10Z,13Z)-hexadecatrienoyl,18:2(9Z,12Z)/16:3(7Z,10Z,13Z))+H2OH2O+Reducedferredoxin+Nicotinamideadeninedinucleotidephosphate
   Digalactosyldiacylglycerol (1-(9Z,12Z)-octadecadienoyl,2-(7Z,10Z)-hexadecadienoyl, 18:2(9Z,12Z)/16:2(7Z,10Z))_null + O2 O2_O2 + Oxidized ferredoxin_Fe8S8X + 4 Nicotinamide adenine dinucleotide phosphate - reduced_C21H26N7O17P3 => Digalactosyldiacylglycerol (1-(9Z,12Z)-octadecadienoyl,2-(7Z,10Z,13Z)-hexadecatrienoyl, 18:2(9Z,12Z)/16:3(7Z,10Z,13Z))_null + 2 H2O H2O_H2O + Reduced ferredoxin_Fe8S8XH2 + 4 Nicotinamide adenine dinucleotide phosphate_C21H25N7O17P3  (9)
   Genes: maker_Scaffold_1346-augustus-gene-0.80-mRNA-1 protein AED_0.19 eAED_0.19 QI_0|1|0.71|1|1|1|7|0|418

159. H2OH2O+Digalactosyldiacylglycerol(1-(9Z,12Z)-octadecadienoyl,2-(7Z,10Z)-hexadecadienoyl,18:2(9Z,12Z)/16:2(7Z,10Z))=>Monogalactosyldiacylglycerol(1-(9Z,12Z)-octadecadienoyl,2-(7Z,10Z)-hexadecadienoyl,18:2(9Z,12Z)/16:2(7Z,10Z))+D-Galactose
   H2O H2O_H2O + Digalactosyldiacylglycerol (1-(9Z,12Z)-octadecadienoyl,2-(7Z,10Z)-hexadecadienoyl, 18:2(9Z,12Z)/16:2(7Z,10Z))_null => Monogalactosyldiacylglycerol (1-(9Z,12Z)-octadecadienoyl,2-(7Z,10Z)-hexadecadienoyl, 18:2(9Z,12Z)/16:2(7Z,10Z))_null + D-Galactose_C6H12O6  (9)
   Genes: maker_Scaffold_78-snap-gene-0.313-mRNA-1 protein AED_0.11 eAED_0.12 QI_44|0.58|0.46|1|0.58|0.53|13|0|813 and augustus_masked_Scaffold_151-abinit-gene-0.1-mRNA-1 protein AED_0.17 eAED_0.17 QI_0|0.62|0.55|0.77|1|1|9|0|400

160. Digalactosyldiacylglycerol(1-(9Z,12Z)-octadecadienoyl,2-(7Z,10Z)-hexadecadienoyl,18:2(9Z,12Z)/16:2(7Z,10Z))+O2O2+Oxidizedferredoxin+Nicotinamideadeninedinucleotidephosphate-reduced=>H2OH2O+Digalactosyldiacylglycerol(1-(9Z,12Z,15Z)-octadecatrienoyl,2-(7Z,10Z)-hexadecadienoyl,18:3(9Z,12Z,15Z)/16:2(7Z,10Z))+Reducedferredoxin+Nicotinamideadeninedinucleotidephosphate
   Digalactosyldiacylglycerol (1-(9Z,12Z)-octadecadienoyl,2-(7Z,10Z)-hexadecadienoyl, 18:2(9Z,12Z)/16:2(7Z,10Z))_null + O2 O2_O2 + Oxidized ferredoxin_Fe8S8X + 4 Nicotinamide adenine dinucleotide phosphate - reduced_C21H26N7O17P3 => 2 H2O H2O_H2O + Digalactosyldiacylglycerol (1-(9Z,12Z,15Z)-octadecatrienoyl,2-(7Z,10Z)-hexadecadienoyl, 18:3(9Z,12Z,15Z)/16:2(7Z,10Z))_null + Reduced ferredoxin_Fe8S8XH2 + 4 Nicotinamide adenine dinucleotide phosphate_C21H25N7O17P3  (9)
   Genes: maker_Scaffold_1346-augustus-gene-0.80-mRNA-1 protein AED_0.19 eAED_0.19 QI_0|1|0.71|1|1|1|7|0|418

Subsystem: Glycerolipid metabolism